# Nitrogen cycle - Acidihalobacter prosperus
KEGG pathway aprs01310
Organism: Acidihalobacter prosperus (Prokaryotes > Bacteria > other Gammaproteobacteria > Acidihalobacter)
Genes are placed on KEGG's reference pathway by orthology. The organism may not use every step.
Class: Pathway map

Dissimilatory nitrate reduction, nitrate => ammonia (module M00530, partly present)
1) Nitrate => Nitrite. Nitrite + Acceptor + H2O <=> Nitrate + Reduced acceptor (R00798, EC 1.7.99.-). Catalysed by nitrate reductase / nitrite oxidoreductase, alpha subunit: BI364_05035; nitrate reductase / nitrite oxidoreductase, beta subunit: BI364_05030; nitrate reductase gamma subunit: BI364_05020. Alternatively: Nitrate + Hydroquinone <=> Nitrite + Quinone + H2O (R09497, EC 1.7.5.1). Catalysed by nitrate reductase / nitrite oxidoreductase, alpha subunit: BI364_05035; nitrate reductase / nitrite oxidoreductase, beta subunit: BI364_05030; nitrate reductase gamma subunit: BI364_05020.
2) Nitrite => Ammonia. Ammonia + 3 NAD+ + 2 H2O <=> Nitrite + 3 NADH + 3 H+ (R00787, EC 1.7.1.4). Catalysed by nitrite reductase [NAD(P)H] small subunit: BI364_05265; nitrite reductase [NAD(P)H] large subunit: BI364_05260, BI364_15200.

Further reactions
- Nitric oxide => Nitrous oxide. 2 Nitric oxide + 2 Ferrocytochrome c + 2 H+ <=> Nitrous oxide + 2 Ferricytochrome c + H2O (R00294, EC 1.7.2.5). Catalysed by nitric oxide reductase subunit B: BI364_13005.
